# Metabolic pathways - Uruburuella suis (part 3 of 7)
KEGG pathway usu01100
Organism: Uruburuella suis (Prokaryotes > Bacteria > Betaproteobacteria > Uruburuella)
Derived from the reference map by orthology, which does not show that the pathway is active here.

[Threonine biosynthesis, aspartate => homoserine => threonine (module M00018, complete in this genome)]
1. L-Aspartate <=> 4-Phospho-L-aspartate. Reaction R00480 (LVJ78_10395), as in step 1 of module M00016.
2. 4-Phospho-L-aspartate <=> L-Aspartate 4-semialdehyde. Reaction R02291 (asd), as in step 2 of module M00016.
3. L-Aspartate 4-semialdehyde <=> L-Homoserine. L-Homoserine + NAD+ <=> L-Aspartate 4-semialdehyde + NADH + H+ (R01773, EC 1.1.1.3). Catalysed by homoserine dehydrogenase: LVJ78_06150. Alternatively: L-Homoserine + NADP+ <=> L-Aspartate 4-semialdehyde + NADPH + H+ (R01775, EC 1.1.1.3). Catalysed by homoserine dehydrogenase: LVJ78_06150.
4. L-Homoserine <=> O-Phospho-L-homoserine. ATP + L-Homoserine <=> ADP + O-Phospho-L-homoserine (R01771, EC 2.7.1.39). Catalysed by homoserine kinase type II: thrB (LVJ78_02380).
5. O-Phospho-L-homoserine <=> L-Threonine. O-Phospho-L-homoserine + H2O <=> L-Threonine + Orthophosphate (R01466, EC 4.2.3.1). Catalysed by threonine synthase: thrC (LVJ78_08530).

[Pyrimidine deoxyribonucleotide biosynthesis, UDP => dTTP (module M00938, complete in this genome)]
1. UDP <=> dUDP. Reaction R02018 (nrdA, nrdB), as in step 7 of module M00053.
2. dUDP <=> dUTP. Reaction R02331 (ndk), as in step 8 of module M00053.
3. dUTP <=> dUMP. dUTP + H2O <=> dUMP + Diphosphate (R02100, EC 3.6.1.23). Catalysed by dUTP diphosphatase: dut (LVJ78_05920).
4. dUMP <=> dTMP. dUMP + 5,10-Methylenetetrahydrofolate <=> Dihydrofolate + dTMP (R02101, EC 2.1.1.45). Catalysed by thymidylate synthase: LVJ78_07565.
5. dTMP <=> dTDP. ATP + dTMP <=> ADP + dTDP (R02094, EC 2.7.4.9). Catalysed by dTMP kinase: tmk (LVJ78_07605).
6. dTDP <=> dTTP. ATP + dTDP <=> ADP + dTTP (R02093, EC 2.7.4.6). Catalysed by nucleoside-diphosphate kinase: ndk.

[Guanine ribonucleotide biosynthesis, IMP => GDP,GTP (module M00050, complete in this genome)]
1. IMP <=> Xanthosine 5'-phosphate. IMP + NAD+ + H2O <=> Xanthosine 5'-phosphate + NADH + H+ (R01130, EC 1.1.1.205). Catalysed by IMP dehydrogenase: guaB (LVJ78_07760).
2. Xanthosine 5'-phosphate <=> GMP. ATP + Xanthosine 5'-phosphate + Ammonia <=> AMP + Diphosphate + GMP (R01230, EC 6.3.5.2). Catalysed by GMP synthase (glutamine-hydrolysing): guaA (LVJ78_04145). Alternatively: ATP + Xanthosine 5'-phosphate + L-Glutamine + H2O <=> AMP + Diphosphate + GMP + L-Glutamate (R01231, EC 6.3.5.2). Catalysed by GMP synthase (glutamine-hydrolysing): guaA.
3. GMP <=> GDP. ATP + GMP <=> ADP + GDP (R00332, EC 2.7.4.8). Catalysed by guanylate kinase: gmk (LVJ78_09610).
4. GDP <=> GTP. ATP + GDP <=> ADP + GTP (R00330, EC 2.7.4.6). Catalysed by nucleoside-diphosphate kinase: ndk.

[Pyrimidine ribonucleotide biosynthesis, UMP => UDP/UTP,CDP/CTP (module M00052, complete in this genome)]
1. UMP <=> UDP. ATP + UMP <=> ADP + UDP (R00158, EC 2.7.4.22). Catalysed by uridylate kinase: pyrH (LVJ78_01420).
2. UDP <=> UTP. ATP + UDP <=> ADP + UTP (R00156, EC 2.7.4.6). Catalysed by nucleoside-diphosphate kinase: ndk.
3. UTP <=> CTP. ATP + UTP + Ammonia <=> ADP + Orthophosphate + CTP (R00571, EC 6.3.4.2). Catalysed by CTP synthase: LVJ78_06365. Alternatively: ATP + UTP + L-Glutamine + H2O <=> ADP + Orthophosphate + CTP + L-Glutamate (R00573, EC 6.3.4.2). Catalysed by CTP synthase: LVJ78_06365.
4. CTP <=> CDP. ATP + CDP <=> ADP + CTP (R00570, EC 2.7.4.6). Catalysed by nucleoside-diphosphate kinase: ndk.

[ADP-LDmanHep biosynthesis, sedoheptulose-7P => ADP-LDmanHep (module M00064, complete in this genome)]
1. Sedoheptulose 7-phosphate <=> D-glycero-beta-D-manno-Heptose 7-phosphate (R05645, EC 5.3.1.28). Catalysed by D-sedoheptulose 7-phosphate isomerase: LVJ78_10130.
2. D-glycero-beta-D-manno-Heptose 7-phosphate <=> D-glycero-beta-D-manno-Heptose 1,7-bisphosphate. ATP + D-glycero-beta-D-manno-Heptose 7-phosphate <=> ADP + D-glycero-beta-D-manno-Heptose 1,7-bisphosphate (R05646, EC 2.7.1.167). Catalysed by D-glycero-beta-D-manno-heptose-7-phosphate kinase: rfaE1 (LVJ78_03710).
3. D-glycero-beta-D-manno-Heptose 1,7-bisphosphate <=> D-glycero-beta-D-manno-Heptose 1-phosphate. D-glycero-beta-D-manno-Heptose 1,7-bisphosphate + H2O <=> D-glycero-beta-D-manno-Heptose 1-phosphate + Orthophosphate (R05647, EC 3.1.3.82). Catalysed by D-glycero-D-manno-heptose 1,7-bisphosphate phosphatase: gmhB (LVJ78_03085).
4. D-glycero-beta-D-manno-Heptose 1-phosphate <=> ADP-D-glycero-beta-D-manno-heptose. ATP + D-glycero-beta-D-manno-Heptose 1-phosphate <=> Diphosphate + ADP-D-glycero-beta-D-manno-heptose (R05644, EC 2.7.7.70). Catalysed by D-glycero-beta-D-manno-heptose 1-phosphate adenylyltransferase: LVJ78_01730.
5. ADP-D-glycero-beta-D-manno-heptose <=> ADP-L-glycero-beta-D-manno-heptose (R05176, EC 5.1.3.20). Catalysed by ADP-L-glycero-D-manno-heptose 6-epimerase: rfaD (LVJ78_03715).

[Coenzyme A biosynthesis, pantothenate => CoA (module M00120, complete in this genome)]
1. Pantothenate <=> D-4'-Phosphopantothenate. ATP + Pantothenate <=> ADP + D-4'-Phosphopantothenate (R03018, EC 2.7.1.33). Catalysed by biotin---[acetyl-CoA-carboxylase] ligase / type III pantothenate kinase: LVJ78_01735.
2. D-4'-Phosphopantothenate <=> (R)-4'-Phosphopantothenoyl-L-cysteine. CTP + D-4'-Phosphopantothenate + L-Cysteine <=> CMP + Diphosphate + (R)-4'-Phosphopantothenoyl-L-cysteine (R04231, EC 6.3.2.5). Catalysed by phosphopantothenoylcysteine decarboxylase / phosphopantothenate---cysteine ligase: coaBC (LVJ78_09165).
3. (R)-4'-Phosphopantothenoyl-L-cysteine <=> Pantetheine 4'-phosphate. (R)-4'-Phosphopantothenoyl-L-cysteine <=> Pantetheine 4'-phosphate + CO2 (R03269, EC 4.1.1.36). Catalysed by phosphopantothenoylcysteine decarboxylase / phosphopantothenate---cysteine ligase: coaBC.
4. Pantetheine 4'-phosphate <=> Dephospho-CoA. ATP + Pantetheine 4'-phosphate <=> Diphosphate + Dephospho-CoA (R03035, EC 2.7.7.3). Catalysed by pantetheine-phosphate adenylyltransferase: coaD (LVJ78_10845).
5. Dephospho-CoA <=> CoA. ATP + Dephospho-CoA <=> ADP + CoA (R00130, EC 2.7.1.24). Catalysed by dephospho-CoA kinase: coaE (LVJ78_11650).

[Biotin biosynthesis, pimeloyl-ACP/CoA => biotin (module M00123, complete in this genome)]
1. Pimeloyl-[acyl-carrier protein] <=> 8-Amino-7-oxononanoate. Pimeloyl-[acyl-carrier protein] + L-Alanine <=> 8-Amino-7-oxononanoate + Acyl-carrier protein + CO2 (R10124, EC 2.3.1.47). Catalysed by 8-amino-7-oxononanoate synthase: bioF (LVJ78_07465).
2. New starting compound: Pimeloyl-CoA <=> 8-Amino-7-oxononanoate. Pimeloyl-CoA + L-Alanine <=> 8-Amino-7-oxononanoate + CoA + CO2 (R03210, EC 2.3.1.47). Catalysed by 8-amino-7-oxononanoate synthase: bioF.
3. 8-Amino-7-oxononanoate <=> 7,8-Diaminononanoate. S-Adenosyl-L-methionine + 8-Amino-7-oxononanoate <=> S-Adenosyl-4-methylthio-2-oxobutanoate + 7,8-Diaminononanoate (R03231, EC 2.6.1.62). Catalysed by adenosylmethionine---8-amino-7-oxononanoate aminotransferase: bioA (LVJ78_05865).
4. 7,8-Diaminononanoate <=> Dethiobiotin. ATP + 7,8-Diaminononanoate + CO2 <=> ADP + Orthophosphate + Dethiobiotin (R03182, EC 6.3.3.3). Catalysed by dethiobiotin synthetase: bioD (LVJ78_03335).
5. Dethiobiotin <=> Biotin. Dethiobiotin + Sulfur donor + 2 S-Adenosyl-L-methionine + 2 e- + 2 H+ <=> Biotin + 2 L-Methionine + 2 5'-Deoxyadenosine (R01078, EC 2.8.1.6). Catalysed by biotin synthase: bioB (LVJ78_10795).

[Molybdenum cofactor biosynthesis, GTP => molybdenum cofactor (module M00880, complete in this genome)]
1. GTP <=> (8S)-3',8-Cyclo-7,8-dihydroguanosine 5'-triphosphate. GTP + S-Adenosyl-L-methionine + Reduced acceptor <=> (8S)-3',8-Cyclo-7,8-dihydroguanosine 5'-triphosphate + 5'-Deoxyadenosine + L-Methionine + Acceptor (R09394, EC 4.1.99.22). Catalysed by GTP 3',8-cyclase: moaA (LVJ78_00790).
2. (8S)-3',8-Cyclo-7,8-dihydroguanosine 5'-triphosphate <=> Precursor Z. (8S)-3',8-Cyclo-7,8-dihydroguanosine 5'-triphosphate + H2O <=> Precursor Z + Diphosphate (R11372, EC 4.6.1.17). Catalysed by cyclic pyranopterin monophosphate synthase: moaC (LVJ78_01680).
3. Precursor Z <=> Molybdopterin. Precursor Z + 2 Thiocarboxy-[sulfur-carrier protein] <=> Molybdopterin + 2 Sulfur-carrier protein (R09395, EC 2.8.1.12). Catalysed by molybdopterin synthase catalytic subunit: LVJ78_05235.
4. Molybdopterin <=> Adenylated molybdopterin. ATP + Molybdopterin <=> Diphosphate + Adenylated molybdopterin (R09726, EC 2.7.7.75). Catalysed by molybdopterin adenylyltransferase: mog (LVJ78_06855).
5. Adenylated molybdopterin <=> Molybdoenzyme molybdenum cofactor. Adenylated molybdopterin + Molybdate <=> Molybdoenzyme molybdenum cofactor + AMP + H2O (R09735, EC 2.10.1.1). Catalysed by molybdopterin molybdotransferase: LVJ78_05245.

[Adenine ribonucleotide biosynthesis, IMP => ADP,ATP (module M00049, complete in this genome)]
1. IMP <=> N6-(1,2-Dicarboxyethyl)-AMP. GTP + IMP + L-Aspartate <=> GDP + Orthophosphate + N6-(1,2-Dicarboxyethyl)-AMP (R01135, EC 6.3.4.4). Catalysed by adenylosuccinate synthase: LVJ78_06560.
2. N6-(1,2-Dicarboxyethyl)-AMP <=> AMP. N6-(1,2-Dicarboxyethyl)-AMP <=> Fumarate + AMP (R01083, EC 4.3.2.2). Catalysed by adenylosuccinate lyase: purB.
3. AMP <=> ADP. ATP + AMP <=> 2 ADP (R00127, EC 2.7.4.3). Catalysed by adenylate kinase: adk (LVJ78_07415).
4. ADP <=> ATP. ATP + NDP <=> ADP + Nucleoside triphosphate (R00331, EC 2.7.4.6). Catalysed by nucleoside-diphosphate kinase: ndk.

[CMP-KDO biosynthesis, ribulose-5P => CMP-KDO (module M00063, complete in this genome)]
1. D-Ribulose 5-phosphate <=> D-Arabinose 5-phosphate. D-Arabinose 5-phosphate <=> D-Ribulose 5-phosphate (R01530, EC 5.3.1.13). Catalysed by arabinose-5-phosphate isomerase: LVJ78_10630.
2. D-Arabinose 5-phosphate <=> 3-Deoxy-D-manno-octulosonate 8-phosphate. 3-Deoxy-D-manno-octulosonate 8-phosphate + Orthophosphate <=> Phosphoenolpyruvate + D-Arabinose 5-phosphate + H2O (R03254, EC 2.5.1.55). Catalysed by 2-dehydro-3-deoxyphosphooctonate aldolase (KDO 8-P synthase): kdsA (LVJ78_11815).
3. 3-Deoxy-D-manno-octulosonate 8-phosphate <=> 3-Deoxy-D-manno-octulosonate. 3-Deoxy-D-manno-octulosonate 8-phosphate + H2O <=> 3-Deoxy-D-manno-octulosonate + Orthophosphate (R03350, EC 3.1.3.45). Catalysed by 3-deoxy-D-manno-octulosonate 8-phosphate phosphatase (KDO 8-P phosphatase): LVJ78_10625.
4. 3-Deoxy-D-manno-octulosonate <=> CMP-3-deoxy-D-manno-octulosonate. CTP + 3-Deoxy-D-manno-octulosonate <=> Diphosphate + CMP-3-deoxy-D-manno-octulosonate (R03351, EC 2.7.7.38). Catalysed by 3-deoxy-manno-octulosonate cytidylyltransferase (CMP-KDO synthetase): kdsB (LVJ78_07425).

[C1-unit interconversion, prokaryotes (module M00140, complete in this genome)]
1. Tetrahydrofolate <=> 5,10-Methylenetetrahydrofolate. 5,10-Methylenetetrahydrofolate + Glycine + H2O <=> Tetrahydrofolate + L-Serine (R00945, EC 2.1.2.1). Catalysed by glycine hydroxymethyltransferase: LVJ78_06430.
2. 5,10-Methylenetetrahydrofolate <=> 5,10-Methenyltetrahydrofolate. 5,10-Methylenetetrahydrofolate + NADP+ <=> 5,10-Methenyltetrahydrofolate + NADPH (R01220, EC 1.5.1.5). Catalysed by methylenetetrahydrofolate dehydrogenase (NADP+) / methenyltetrahydrofolate cyclohydrolase: folD (LVJ78_01710).
3. 5,10-Methenyltetrahydrofolate <=> 10-Formyltetrahydrofolate. 5,10-Methenyltetrahydrofolate + H2O <=> 10-Formyltetrahydrofolate + H+ (R01655, EC 3.5.4.9). Catalysed by methylenetetrahydrofolate dehydrogenase (NADP+) / methenyltetrahydrofolate cyclohydrolase: folD.
4. 10-Formyltetrahydrofolate <=> Tetrahydrofolate. Tetrahydrofolate + Formate + ATP <=> ADP + Orthophosphate + 10-Formyltetrahydrofolate (R00943, EC 6.3.4.3). Catalysed by formate--tetrahydrofolate ligase: LVJ78_07740.

[Entner-Doudoroff pathway, glucose-6P => glyceraldehyde-3P + pyruvate (module M00008, complete in this genome)]
1. beta-D-Glucose 6-phosphate <=> D-Glucono-1,5-lactone 6-phosphate. Reaction R02736 (zwf), as in step 1 of module M00004.
2. D-Glucono-1,5-lactone 6-phosphate <=> 6-Phospho-D-gluconate. Reaction R02035 (pgl, LVJ78_00735), as in step 2 of module M00004.
3. 6-Phospho-D-gluconate <=> 2-Dehydro-3-deoxy-6-phospho-D-gluconate. 6-Phospho-D-gluconate <=> 2-Dehydro-3-deoxy-6-phospho-D-gluconate + H2O (R02036, EC 4.2.1.12). Catalysed by phosphogluconate dehydratase: edd (LVJ78_02780).
4. 2-Dehydro-3-deoxy-6-phospho-D-gluconate <=> D-Glyceraldehyde 3-phosphate + Pyruvate (R05605, EC 4.1.2.14). Catalysed by 2-dehydro-3-deoxyphosphogluconate aldolase / (4S)-4-hydroxy-2-oxoglutarate aldolase: LVJ78_02775.

[Glycine cleavage system (module M00621, complete in this genome)]
1. Glycine + Lipoylprotein <=> [Protein]-S8-aminomethyldihydrolipoyllysine + CO2 (R03425, EC 1.4.4.2). Catalysed by glycine cleavage system P protein (glycine dehydrogenase): gcvP (LVJ78_04250).
2. [Protein]-S8-aminomethyldihydrolipoyllysine + Tetrahydrofolate <=> Dihydrolipoylprotein + 5,10-Methylenetetrahydrofolate + Ammonia (R04125, EC 2.1.2.10). Catalysed by glycine cleavage system T protein (aminomethyltransferase): gcvT (LVJ78_04290).
3. Dihydrolipoylprotein <=> Lipoylprotein. Dihydrolipoylprotein + NAD+ <=> Lipoylprotein + NADH + H+ (R03815, EC 1.8.1.4). Catalysed by dihydrolipoyl dehydrogenase: lpdA, LVJ78_06135.
4. From the substrate of step 2: Glycine + Tetrahydrofolate <=> Ammonia + 5,10-Methylenetetrahydrofolate. Glycine + Tetrahydrofolate + NAD+ <=> 5,10-Methylenetetrahydrofolate + Ammonia + CO2 + NADH + H+ (R01221, EC 1.4.1.27). Catalysed by glycine cleavage system P protein (glycine dehydrogenase): gcvP; dihydrolipoyl dehydrogenase: lpdA, LVJ78_06135; glycine cleavage system T protein (aminomethyltransferase): gcvT; glycine cleavage system H protein: gcvH (LVJ78_04285).

[Catechol ortho-cleavage, catechol => 3-oxoadipate (module M00568, complete in this genome)]
1. Catechol <=> cis,cis-Muconate. Catechol + Oxygen <=> cis,cis-Muconate (R00817, EC 1.13.11.1). Catalysed by catechol 1,2-dioxygenase: catA (LVJ78_07345).
2. cis,cis-Muconate <=> (S)-5-Oxo-2,5-dihydrofuran-2-acetate (R06989, EC 5.5.1.1). Catalysed by muconate cycloisomerase: LVJ78_07335.
3. (S)-5-Oxo-2,5-dihydrofuran-2-acetate <=> 2-Oxo-2,3-dihydrofuran-5-acetate (R06990, EC 5.3.3.4). Catalysed by muconolactone D-isomerase: catC (LVJ78_07340).
4. 2-Oxo-2,3-dihydrofuran-5-acetate <=> 3-Oxoadipate. 2-Oxo-2,3-dihydrofuran-5-acetate + H2O <=> 3-Oxoadipate (R02991, EC 3.1.1.24). Catalysed by 3-oxoadipate enol-lactonase: pcaD (LVJ78_07390).

[Leucine biosynthesis, 2-oxoisovalerate => 2-oxoisocaproate (module M00432, complete in this genome)]
1. 3-Methyl-2-oxobutanoic acid + Acetyl-CoA <=> alpha-Isopropylmalate. alpha-Isopropylmalate + CoA <=> Acetyl-CoA + 3-Methyl-2-oxobutanoic acid + H2O (R01213, EC 2.3.3.13). Catalysed by 2-isopropylmalate synthase: LVJ78_02770.
2. alpha-Isopropylmalate => (2R,3S)-3-Isopropylmalate. alpha-Isopropylmalate <=> 2-Isopropylmaleate + H2O (R03968, EC 4.2.1.33). Catalysed by 3-isopropylmalate/(R)-2-methylmalate dehydratase large subunit: leuC (LVJ78_06525); 3-isopropylmalate/(R)-2-methylmalate dehydratase small subunit: leuD (LVJ78_06545). Then: (2R,3S)-3-Isopropylmalate <=> 2-Isopropylmaleate + H2O (R04001, EC 4.2.1.33). Catalysed by 3-isopropylmalate/(R)-2-methylmalate dehydratase large subunit: leuC; 3-isopropylmalate/(R)-2-methylmalate dehydratase small subunit: leuD.
3. (2R,3S)-3-Isopropylmalate <=> 4-Methyl-2-oxopentanoate. (2R,3S)-3-Isopropylmalate + NAD+ <=> (2S)-2-Isopropyl-3-oxosuccinate + NADH + H+ (R04426, EC 1.1.1.85). Catalysed by 3-isopropylmalate dehydrogenase: leuB (LVJ78_04960). Then: 4-Methyl-2-oxopentanoate + CO2 <=> (2S)-2-Isopropyl-3-oxosuccinate (R01652). Non-enzymatic.

[Fatty acid biosynthesis, initiation (module M00082, complete in this genome)]
1. Acetyl-CoA <=> Malonyl-CoA. ATP + Acetyl-CoA + HCO3- <=> ADP + Orthophosphate + Malonyl-CoA (R00742, EC 6.4.1.2). Catalysed by acetyl-CoA carboxylase, biotin carboxylase subunit: accC (LVJ78_10590); acetyl-CoA carboxylase carboxyl transferase subunit alpha: LVJ78_08685; acetyl-CoA carboxylase carboxyl transferase subunit beta: accD (LVJ78_08030); acetyl-CoA carboxylase biotin carboxyl carrier protein: accB (LVJ78_10585).
2. Malonyl-CoA <=> Malonyl-[acyl-carrier protein]. Malonyl-CoA + Acyl-carrier protein <=> CoA + Malonyl-[acyl-carrier protein] (R01626, EC 2.3.1.39). Catalysed by [acyl-carrier-protein] S-malonyltransferase: fabD (LVJ78_03830).
3. From the substrate of step 1: Acetyl-CoA <=> Acetyl-[acyl-carrier protein]. Reaction R01624. No gene is listed for this step.
4. Acetyl-[acyl-carrier protein] + Malonyl-[acyl-carrier protein] <=> Acetoacetyl-[acp]. Reaction R04355 (LVJ78_04915, LVJ78_10530, LVJ78_04930, fabF), as in step 1 of module M00083.
Alternative to steps 3-4: Acetyl-CoA + Malonyl-[acyl-carrier protein] <=> Acetoacetyl-[acp]. Acetyl-CoA + Malonyl-[acyl-carrier protein] <=> Acetoacetyl-[acp] + CoA + CO2 (R10707, EC 2.3.1.180). Catalysed by 3-oxoacyl-[acyl-carrier-protein] synthase III: LVJ78_02125, LVJ78_03805.

[dTDP-L-Rha biosynthesis, Glc-1P => dTDP-L-Rha (module M00793, complete in this genome)]
1. D-Glucose 1-phosphate <=> dTDP-glucose. dTTP + D-Glucose 1-phosphate <=> Diphosphate + dTDP-glucose (R02328, EC 2.7.7.24). Catalysed by glucose-1-phosphate thymidylyltransferase: rfbA (LVJ78_03100).
2. dTDP-glucose <=> dTDP-4-oxo-6-deoxy-D-glucose. dTDP-glucose <=> dTDP-4-oxo-6-deoxy-D-glucose + H2O (R06513, EC 4.2.1.46). Catalysed by dTDP-glucose 4,6-dehydratase: rffG (LVJ78_03105).
3. dTDP-4-oxo-6-deoxy-D-glucose <=> dTDP-4-dehydro-beta-L-rhamnose (R06514, EC 5.1.3.13). Catalysed by dTDP-4-dehydrorhamnose 3,5-epimerase: rfbC (LVJ78_03095).
4. dTDP-4-dehydro-beta-L-rhamnose <=> dTDP-L-rhamnose. dTDP-L-rhamnose + NADP+ <=> dTDP-4-dehydro-beta-L-rhamnose + NADPH + H+ (R02777, EC 1.1.1.133). Catalysed by dTDP-4-dehydrorhamnose reductase: rfbD (LVJ78_03480).

[Glycogen biosynthesis, glucose-1P => glycogen/starch (module M00854, complete in this genome)]
1. D-Glucose 1-phosphate <=> UDP-glucose. UTP + D-Glucose 1-phosphate <=> Diphosphate + UDP-glucose (R00289, EC 2.7.7.9). Catalysed by UTP--glucose-1-phosphate uridylyltransferase: galU (LVJ78_02740).
2. UDP-glucose <=> Amylose. Reaction R00292. No gene is listed for this step.
3. From the substrate of step 1: D-Glucose 1-phosphate <=> ADP-glucose. ATP + D-Glucose 1-phosphate <=> Diphosphate + ADP-glucose (R00948, EC 2.7.7.27). Catalysed by glucose-1-phosphate adenylyltransferase: glgC (LVJ78_04575).
4. ADP-glucose <=> Amylose. ADP-glucose + Amylose <=> ADP + Amylose (R02421, EC 2.4.1.21). Catalysed by starch synthase: glgA (LVJ78_04580).
5. Amylose <=> Starch (R02110, EC 2.4.1.18). Catalysed by 1,4-alpha-glucan branching enzyme: glgB (LVJ78_04565).

[Lipoic acid biosynthesis, plants and bacteria, octanoyl-ACP => dihydrolipoyl-E2/H (module M00881, complete in this genome)]
1. Octanoyl-[acp] <=> [Lipoyl-carrier protein E2]-N6-octanoyl-L-lysine. Octanoyl-[acp] + Lipoyl-carrier protein E2 <=> [Lipoyl-carrier protein E2]-N6-octanoyl-L-lysine + Acyl-carrier protein (R12427, EC 2.3.1.181). Catalysed by lipoyl(octanoyl) transferase: lipB (LVJ78_06410).
2. [Lipoyl-carrier protein E2]-N6-octanoyl-L-lysine <=> Enzyme N6-(dihydrolipoyl)lysine. [Lipoyl-carrier protein E2]-N6-octanoyl-L-lysine + [Fe-S] cluster scaffold protein carrying a [4Fe-4S]2+ cluster + 2 S-Adenosyl-L-methionine + 2 Reduced [2Fe-2S] ferredoxin + 8 H+ <=> Enzyme N6-(dihydrolipoyl)lysine + [Fe-S] cluster scaffold protein + 2 Hydrogen sulfide + 4 Fe2+ + 2 L-Methionine + 2 5'-Deoxyadenosine + 2 Oxidized [2Fe-2S] ferredoxin (R12423, EC 2.8.1.8). Catalysed by lipoyl synthase: lipA (LVJ78_06405).
3. From the substrate of step 1: Octanoyl-[acp] <=> [Glycine cleavage system H]-N6-octanoyl-L-lysine. Octanoyl-[acp] + Glycine cleavage system H <=> [Glycine cleavage system H]-N6-octanoyl-L-lysine + Acyl-carrier protein (R12428, EC 2.3.1.181). Catalysed by lipoyl(octanoyl) transferase: lipB.
4. [Glycine cleavage system H]-N6-octanoyl-L-lysine <=> Dihydrolipoylprotein. [Glycine cleavage system H]-N6-octanoyl-L-lysine + [Fe-S] cluster scaffold protein carrying a [4Fe-4S]2+ cluster + 2 S-Adenosyl-L-methionine + 2 Reduced [2Fe-2S] ferredoxin + 8 H+ <=> Dihydrolipoylprotein + [Fe-S] cluster scaffold protein + 2 Hydrogen sulfide + 4 Fe2+ + 2 L-Methionine + 2 5'-Deoxyadenosine + 2 Oxidized [2Fe-2S] ferredoxin (R12424, EC 2.8.1.8). Catalysed by lipoyl synthase: lipA.

[Thiamine salvage pathway, HMP/HET => TMP (module M00899, complete in this genome)]
1. 5-(2-Hydroxyethyl)-4-methylthiazole <=> 4-Methyl-5-(2-phosphooxyethyl)thiazole. ATP + 5-(2-Hydroxyethyl)-4-methylthiazole <=> ADP + 4-Methyl-5-(2-phosphooxyethyl)thiazole (R04448, EC 2.7.1.50). Catalysed by hydroxyethylthiazole kinase: thiM (LVJ78_03200).
2. New starting compound: 4-Amino-5-hydroxymethyl-2-methylpyrimidine <=> 4-Amino-2-methyl-5-(phosphooxymethyl)pyrimidine. ATP + 4-Amino-5-hydroxymethyl-2-methylpyrimidine <=> ADP + 4-Amino-2-methyl-5-(phosphooxymethyl)pyrimidine (R03471, EC 2.7.1.49). Catalysed by hydroxymethylpyrimidine/phosphomethylpyrimidine kinase: thiD (LVJ78_05825).
3. 4-Amino-2-methyl-5-(phosphooxymethyl)pyrimidine <=> 4-Amino-5-hydroxymethyl-2-methylpyrimidine diphosphate. ATP + 4-Amino-2-methyl-5-(phosphooxymethyl)pyrimidine <=> ADP + 4-Amino-5-hydroxymethyl-2-methylpyrimidine diphosphate (R04509, EC 2.7.4.7). Catalysed by hydroxymethylpyrimidine/phosphomethylpyrimidine kinase: thiD.
4. 4-Amino-5-hydroxymethyl-2-methylpyrimidine diphosphate + 4-Methyl-5-(2-phosphooxyethyl)thiazole <=> Thiamin monophosphate. 4-Amino-5-hydroxymethyl-2-methylpyrimidine diphosphate + 4-Methyl-5-(2-phosphooxyethyl)thiazole <=> Diphosphate + Thiamin monophosphate (R03223, EC 2.5.1.3). Catalysed by thiamine-phosphate pyrophosphorylase: thiE (LVJ78_02145).

[UDP-MurNAc biosynthesis, anhMurNAc => UDP-MurNAc (module M00996, complete in this genome)]
1. 1,6-Anhydro-N-acetyl-beta-muramate <=> N-Acetylmuramic acid 6-phosphate. ATP + 1,6-Anhydro-N-acetyl-beta-muramate + H2O <=> ADP + N-Acetylmuramic acid 6-phosphate (R12755, EC 2.7.1.170). Catalysed by anhydro-N-acetylmuramic acid kinase: LVJ78_02835.
2. N-Acetylmuramic acid 6-phosphate <=> N-Acetylmuramate. N-Acetylmuramic acid 6-phosphate + H2O <=> N-Acetylmuramate + Orthophosphate (R11785, EC 3.1.3.105). Catalysed by N-acetyl-D-muramate 6-phosphate phosphatase: LVJ78_07535.
3. N-Acetylmuramate <=> N-Acetylmuramic acid alpha-1-phosphate. N-Acetylmuramate + ATP <=> N-Acetylmuramic acid alpha-1-phosphate + ADP (R11024, EC 2.7.1.221). Catalysed by N-acetylmuramate 1-kinase: LVJ78_00780.
4. N-Acetylmuramic acid alpha-1-phosphate <=> UDP-N-acetylmuramate. N-Acetylmuramic acid alpha-1-phosphate + UTP <=> UDP-N-acetylmuramate + Diphosphate (R11025, EC 2.7.7.99). Catalysed by N-acetyl-alpha-D-muramate 1-phosphate uridylyltransferase: LVJ78_00765.

[Phenylalanine biosynthesis, chorismate => phenylpyruvate => phenylalanine (module M00024, complete in this genome)]
1. Chorismate <=> Prephenate (R01715, EC 5.4.99.5). Catalysed by chorismate mutase / prephenate dehydratase: pheA (LVJ78_08830).
2. Prephenate <=> Phenylpyruvate. Prephenate <=> Phenylpyruvate + H2O + CO2 (R01373, EC 4.2.1.51). Catalysed by chorismate mutase / prephenate dehydratase: pheA.
3. Phenylpyruvate <=> L-Phenylalanine. L-Phenylalanine + 2-Oxoglutarate <=> Phenylpyruvate + L-Glutamate (R00694, EC 2.6.1.1, 2.6.1.57, 2.6.1.9). Catalysed by aspartate aminotransferase: LVJ78_06665; histidinol-phosphate aminotransferase: hisC; aromatic-amino-acid transaminase: LVJ78_08495.

[Tyrosine biosynthesis, chorismate => HPP => tyrosine (module M00025, complete in this genome)]
1. Chorismate <=> Prephenate. Reaction R01715 (pheA), as in step 1 of module M00024.
2. Prephenate <=> 3-(4-Hydroxyphenyl)pyruvate. Prephenate + NAD+ <=> 3-(4-Hydroxyphenyl)pyruvate + CO2 + NADH + H+ (R01728, EC 1.3.1.12). Catalysed by prephenate dehydrogenase: LVJ78_02705.
3. 3-(4-Hydroxyphenyl)pyruvate <=> L-Tyrosine. L-Tyrosine + 2-Oxoglutarate <=> 3-(4-Hydroxyphenyl)pyruvate + L-Glutamate (R00734, EC 2.6.1.1, 2.6.1.57, 2.6.1.9). Catalysed by aspartate aminotransferase: LVJ78_06665; histidinol-phosphate aminotransferase: hisC; aromatic-amino-acid transaminase: LVJ78_08495.

[Proline biosynthesis, glutamate => proline (module M00015, complete in this genome)]
1. L-Glutamate <=> L-Glutamyl 5-phosphate. ATP + L-Glutamate <=> ADP + L-Glutamyl 5-phosphate (R00239, EC 2.7.2.11). Catalysed by glutamate 5-kinase: proB (LVJ78_12065).
2. L-Glutamyl 5-phosphate <=> L-Glutamate 5-semialdehyde. L-Glutamate 5-semialdehyde + Orthophosphate + NADP+ <=> L-Glutamyl 5-phosphate + NADPH + H+ (R03313, EC 1.2.1.41). Catalysed by glutamate-5-semialdehyde dehydrogenase: LVJ78_03290.
3. L-Glutamate 5-semialdehyde <=> (S)-1-Pyrroline-5-carboxylate. L-Glutamate 5-semialdehyde <=> (S)-1-Pyrroline-5-carboxylate + H2O (R03314). Non-enzymatic.
4. (S)-1-Pyrroline-5-carboxylate <=> L-Proline. L-Proline + NADP+ <=> (S)-1-Pyrroline-5-carboxylate + NADPH + H+ (R01251, EC 1.5.1.2). Catalysed by pyrroline-5-carboxylate reductase: proC (LVJ78_12260).

[UDP-Glc biosynthesis, Glc => UDP-Glc (module M00549, complete in this genome)]
1. alpha-D-Glucose <=> alpha-D-Glucose 6-phosphate. ATP + alpha-D-Glucose <=> ADP + alpha-D-Glucose 6-phosphate (R01786, EC 2.7.1.2). Catalysed by glucokinase: LVJ78_02795.
2. alpha-D-Glucose 6-phosphate <=> D-Glucose 1-phosphate. D-Glucose 1-phosphate <=> alpha-D-Glucose 6-phosphate (R00959, EC 5.4.2.2). Catalysed by phosphomannomutase / phosphoglucomutase: LVJ78_09040.
3. D-Glucose 1-phosphate <=> UDP-glucose. Reaction R00289 (galU), as in step 1 of module M00854.

[Betaine biosynthesis, choline => betaine (module M00555, complete in this genome)]
1. Choline <=> Betaine aldehyde. Choline + Acceptor <=> Betaine aldehyde + Reduced acceptor (R01025, EC 1.1.99.1). Catalysed by choline dehydrogenase: betA (LVJ78_04325).
2. Betaine aldehyde <=> Betaine. Betaine aldehyde + NAD+ + H2O <=> Betaine + NADH + 2 H+ (R02565, EC 1.2.1.8). Catalysed by betaine-aldehyde dehydrogenase: betB (LVJ78_04335), LVJ78_10230. Alternatively: Betaine aldehyde + NADP+ + H2O <=> Betaine + NADPH + 2 H+ (R02566, EC 1.2.1.8). Catalysed by betaine-aldehyde dehydrogenase: betB, LVJ78_10230.

[Phosphatidylethanolamine (PE) biosynthesis, PA => PS => PE (module M00093, complete in this genome)]
1. Phosphatidate <=> CDP-diacylglycerol. CTP + Phosphatidate <=> Diphosphate + CDP-diacylglycerol (R01799, EC 2.7.7.41). Catalysed by phosphatidate cytidylyltransferase: LVJ78_01435, LVJ78_08130.
2. CDP-diacylglycerol <=> Phosphatidylserine. CDP-diacylglycerol + L-Serine <=> CMP + Phosphatidylserine (R01800, EC 2.7.8.8). Catalysed by CDP-diacylglycerol---serine O-phosphatidyltransferase: pssA (LVJ78_02895).
3. Phosphatidylserine <=> Phosphatidylethanolamine. Phosphatidylserine <=> Phosphatidylethanolamine + CO2 (R02055, EC 4.1.1.65). Catalysed by phosphatidylserine decarboxylase: LVJ78_07880.

[Arginine biosynthesis, ornithine => arginine (module M00844, complete in this genome)]
1. Carbamoyl phosphate + L-Ornithine <=> L-Citrulline. Carbamoyl phosphate + L-Ornithine <=> Orthophosphate + L-Citrulline (R01398, EC 2.1.3.3). Catalysed by ornithine carbamoyltransferase: LVJ78_07905.
2. L-Citrulline + L-Aspartate <=> N-(L-Arginino)succinate. ATP + L-Citrulline + L-Aspartate <=> AMP + Diphosphate + N-(L-Arginino)succinate (R01954, EC 6.3.4.5). Catalysed by argininosuccinate synthase: argG (LVJ78_03410).
3. N-(L-Arginino)succinate <=> L-Arginine + Fumarate. N-(L-Arginino)succinate <=> Fumarate + L-Arginine (R01086, EC 4.3.2.1). Catalysed by argininosuccinate lyase: argH (LVJ78_07180).

[Cysteine biosynthesis, serine => cysteine (module M00021, complete in this genome)]
1. L-Serine <=> O-Acetyl-L-serine. L-Serine + Acetyl-CoA <=> O-Acetyl-L-serine + CoA (R00586, EC 2.3.1.30). Catalysed by serine O-acetyltransferase: cysE (LVJ78_03195).
2. O-Acetyl-L-serine + Hydrogen sulfide <=> L-Cysteine. O-Acetyl-L-serine + Hydrogen sulfide <=> L-Cysteine + Acetate (R00897, EC 2.5.1.47). Catalysed by cysteine synthase: cysK (LVJ78_09550).

[Glutathione biosynthesis, glutamate => glutathione (module M00118, complete in this genome)]
1. L-Glutamate <=> gamma-L-Glutamyl-L-cysteine. ATP + L-Glutamate + L-Cysteine <=> ADP + Orthophosphate + gamma-L-Glutamyl-L-cysteine (R00894, EC 6.3.2.2). Catalysed by glutamate---cysteine ligase: gshA (LVJ78_06575).
2. gamma-L-Glutamyl-L-cysteine <=> Glutathione. ATP + gamma-L-Glutamyl-L-cysteine + Glycine <=> ADP + Orthophosphate + Glutathione (R00497, EC 6.3.2.3). Catalysed by glutathione synthase: gshB (LVJ78_06090).

[Benzene degradation, benzene => catechol (module M00548, complete in this genome)]
1. Benzene <=> Phenol. Benzene + Oxygen + NADH + H+ <=> Phenol + NAD+ + H2O (R10042, EC 1.14.13.244). Catalysed by phenol/toluene 2-monooxygenase (NADH) P3/A3: LVJ78_03630; phenol/toluene 2-monooxygenase (NADH) P1/A1: LVJ78_03620; phenol/toluene 2-monooxygenase (NADH) P2/A2: LVJ78_03625; phenol/toluene 2-monooxygenase (NADH) P4/A4: LVJ78_03635; phenol/toluene 2-monooxygenase (NADH) P5/A5: LVJ78_03640; phenol/toluene 2-monooxygenase (NADH) P0/A0: LVJ78_03615.
2. Phenol <=> Catechol. Phenol + Oxygen + NADH + H+ <=> Catechol + NAD+ + H2O (R10043, EC 1.14.13.244). Catalysed by phenol/toluene 2-monooxygenase (NADH) P3/A3: LVJ78_03630; phenol/toluene 2-monooxygenase (NADH) P1/A1: LVJ78_03620; phenol/toluene 2-monooxygenase (NADH) P2/A2: LVJ78_03625; phenol/toluene 2-monooxygenase (NADH) P4/A4: LVJ78_03635; phenol/toluene 2-monooxygenase (NADH) P5/A5: LVJ78_03640; phenol/toluene 2-monooxygenase (NADH) P0/A0: LVJ78_03615.

[Phosphate acetyltransferase-acetate kinase pathway, acetyl-CoA => acetate (module M00579, complete in this genome)]
1. Acetyl-CoA <=> Acetyl phosphate. Acetyl-CoA + Orthophosphate <=> CoA + Acetyl phosphate (R00230, EC 2.3.1.8). Catalysed by phosphate acetyltransferase: pta (LVJ78_09670).
2. Acetyl phosphate <=> Acetate. ATP + Acetate <=> ADP + Acetyl phosphate (R00315, EC 2.7.2.1). Catalysed by acetate kinase: LVJ78_06585, LVJ78_10250, LVJ78_10255.

[Proline degradation, proline => glutamate (module M00970, complete in this genome)]
1. L-Proline <=> (S)-1-Pyrroline-5-carboxylate. L-Proline + Quinone <=> (S)-1-Pyrroline-5-carboxylate + Hydroquinone (R01253, EC 1.5.5.2). Catalysed by RHH-type transcriptional regulator, proline utilization regulon repressor / proline dehydrogenase / delta 1-pyrroline-5-carboxylate dehydrogenase: putA (LVJ78_05440).
2. (S)-1-Pyrroline-5-carboxylate <=> L-Glutamate 5-semialdehyde. L-Glutamate 5-semialdehyde <=> (S)-1-Pyrroline-5-carboxylate + H2O (R03314). Non-enzymatic.
3. L-Glutamate 5-semialdehyde <=> L-Glutamate. L-Glutamate 5-semialdehyde + NADP+ + H2O <=> L-Glutamate + NADPH + H+ (R13148, EC 1.2.1.88). Catalysed by RHH-type transcriptional regulator, proline utilization regulon repressor / proline dehydrogenase / delta 1-pyrroline-5-carboxylate dehydrogenase: putA.

[beta-Oxidation (module M00087, partly present)]
1. Palmitoyl-CoA <=> trans-Hexadec-2-enoyl-CoA. Palmitoyl-CoA + FAD <=> trans-Hexadec-2-enoyl-CoA + FADH2 (R01279, EC 1.3.99.-). Catalysed by acyl-CoA dehydrogenase: LVJ78_00085.
2. trans-Hexadec-2-enoyl-CoA <=> (S)-3-Hydroxyhexadecanoyl-CoA. Reaction R04738. No gene is listed for this step.
3. (S)-3-Hydroxyhexadecanoyl-CoA <=> 3-Oxopalmitoyl-CoA. (S)-3-Hydroxyhexadecanoyl-CoA + NAD+ <=> 3-Oxopalmitoyl-CoA + NADH + H+ (R04737, EC 1.1.1.35). Catalysed by 3-hydroxyacyl-CoA dehydrogenase: LVJ78_00075.
4. 3-Oxopalmitoyl-CoA <=> Tetradecanoyl-CoA + Acetyl-CoA. Tetradecanoyl-CoA + Acetyl-CoA <=> CoA + 3-Oxopalmitoyl-CoA (R03991, EC 2.3.1.16). Catalysed by acetyl-CoA acyltransferase: LVJ78_00070.
5. Tetradecanoyl-CoA <=> trans-Tetradec-2-enoyl-CoA. Tetradecanoyl-CoA + FAD <=> trans-Tetradec-2-enoyl-CoA + FADH2 (R03990, EC 1.3.99.-). Catalysed by acyl-CoA dehydrogenase: LVJ78_00085.
6. trans-Tetradec-2-enoyl-CoA <=> (S)-3-Hydroxytetradecanoyl-CoA. Reaction R04740. No gene is listed for this step.
7. (S)-3-Hydroxytetradecanoyl-CoA <=> 3-Oxotetradecanoyl-CoA. (S)-3-Hydroxytetradecanoyl-CoA + NAD+ <=> 3-Oxotetradecanoyl-CoA + NADH (R04739, EC 1.1.1.35). Catalysed by 3-hydroxyacyl-CoA dehydrogenase: LVJ78_00075.
8. 3-Oxotetradecanoyl-CoA <=> Lauroyl-CoA + Acetyl-CoA. Lauroyl-CoA + Acetyl-CoA <=> CoA + 3-Oxotetradecanoyl-CoA (R03858, EC 2.3.1.16). Catalysed by acetyl-CoA acyltransferase: LVJ78_00070.
